# Cardiolipin Biosynthesis CL(18:0/18:1(9Z)/18:1(11Z)/22:5(7Z,10Z,13Z,16Z,19Z)) (SMP0078368, PW079384)

Organism: Bos taurus
Category: Metabolite Pathway / Metabolic
Propagated by homology from SMP0028170

## Description
Cardiolipin (CL) is an important component of the inner mitochondrial membrane where it constitutes about 20% of the total lipid composition. It is essential for the optimal function of numerous enzymes that are involved in mitochondrial energy metabolism. (Wikipedia) Cardiolipin biosynthesis occurs mainly in the mitochondria, but there also exists an alternative synthesis route for CDP-diacylglycerol that takes place in the endoplasmic reticulum. This second route may supplement this pathway. All membrane-localized enzymes are coloured dark green in the image. First, dihydroxyacetone phosphate (or glycerone phosphate) from glycolysis is used by the cytosolic enzyme glycerol-3-phosphate dehydrogenase [NAD(+)] to synthesize sn-glycerol 3-phosphate. Second, the mitochondrial outer membrane enzyme glycerol-3-phosphate acyltransferase esterifies an acyl-group to the sn-1 position of sn-glycerol 3-phosphate to form 1-acyl-sn-glycerol 3-phosphate (lysophosphatidic acid or LPA). Third, the enzyme 1-acyl-sn-glycerol-3-phosphate acyltransferase converts LPA into phosphatidic acid (PA or 1,2-diacyl-sn-glycerol 3-phosphate) by esterifying an acyl-group to the sn-2 position of the glycerol backbone. PA is then transferred to the inner mitochondrial membrane to continue cardiolipin synthesis. Fourth, magnesium-dependent phosphatidate cytidylyltransferase catalyzes the conversion of PA into CDP-diacylglycerol. Fifth, CDP-diacylglycerol--glycerol-3-phosphate 3-phosphatidyltransferase synthesizes phosphatidylglycerophosphate (PGP). Sixth, phosphatidylglycerophosphatase and protein-tyrosine phosphatase dephosphorylates PGP to form phosphatidylglycerol (PG). Last, cardiolipin synthase catalyzes the synthesis of cardiolipin by transferring a phosphatidyl group from a second CDP-diacylglycerol to PG. It requires a divalent metal cation cofactor.

## Proteins
Glycerol-3-phosphate dehydrogenase [NAD(+)], cytoplasmic (GPD1, Q5EA88); Phosphatidate cytidylyltransferase 2 (CDS2, A0JNC1); Dihydroxyacetone phosphate acyltransferase (GNPAT, A4IF87); CDP-diacylglycerol--glycerol-3-phosphate 3-phosphatidyltransferase, mitochondrial (PGS1, Q2KJ28); CRLS1 protein (CRLS1, A5PJS7); Protein tyrosine phosphatase, mitochondrial 1 (PTPMT1, Q2NKZ7); 1-acyl-sn-glycerol-3-phosphate acyltransferase delta (AGPAT4, Q5E9R2)

## Metabolites
CDP-DG(18:0/18:1(9Z)); CDP-DG(18:1(11Z)/22:5(7Z,10Z,13Z,16Z,19Z)); CL(18:0/18:1(9Z)/18:1(11Z)/22:5(7Z,10Z,13Z,16Z,19Z)); Coenzyme A; Cytidine monophosphate; Cytidine triphosphate; Dihydroxyacetone phosphate; Glycerol 3-phosphate; Hydrogen Ion; LPA(18:0/0:0); NAD; NADH; Oleoyl-CoA; PA(18:0/18:1(9Z)); PG(18:0/18:1(9Z)); PGP(18:0/18:1(9Z)); Phosphate; Pyrophosphate; Stearoyl-CoA; Water

## Reactions
1. NADH + Dihydroxyacetone phosphate + Hydrogen Ion => NAD + Glycerol 3-phosphate; enzyme: Glycerol-3-phosphate dehydrogenase [NAD(+)], cytoplasmic (GPD1)
2. Stearoyl-CoA + Glycerol 3-phosphate => Coenzyme A + LPA(18:0/0:0); enzyme: Dihydroxyacetone phosphate acyltransferase (GNPAT)
3. LPA(18:0/0:0) + Oleoyl-CoA => Coenzyme A + PA(18:0/18:1(9Z)); enzyme: 1-acyl-sn-glycerol-3-phosphate acyltransferase delta (AGPAT4)
4. Transport: PA(18:0/18:1(9Z)) [Mitochondrial Outer Membrane] => PA(18:0/18:1(9Z)) [Mitochondrial Inner Membrane]
5. Cytidine triphosphate + PA(18:0/18:1(9Z)) => CDP-DG(18:0/18:1(9Z)) + Pyrophosphate; enzyme: Phosphatidate cytidylyltransferase 2 (CDS2); EC 2.7.7.41
6. CDP-DG(18:0/18:1(9Z)) + Glycerol 3-phosphate => Cytidine monophosphate + PGP(18:0/18:1(9Z)); enzyme: CDP-diacylglycerol--glycerol-3-phosphate 3-phosphatidyltransferase, mitochondrial (PGS1); EC 2.7.8.5
7. Water + PGP(18:0/18:1(9Z)) => PG(18:0/18:1(9Z)) + Phosphate; enzyme: Protein tyrosine phosphatase, mitochondrial 1 (PTPMT1)
8. PG(18:0/18:1(9Z)) + CDP-DG(18:1(11Z)/22:5(7Z,10Z,13Z,16Z,19Z)) => Cytidine monophosphate + CL(18:0/18:1(9Z)/18:1(11Z)/22:5(7Z,10Z,13Z,16Z,19Z)); enzyme: CRLS1 protein (CRLS1)

## Linked pathways
Glycolysis via Dihydroxyacetone phosphate

## References
PMID 22409430, PMID 16305752, PMID 19393038